Cardiolipin Biosynthesis CL(20:2(11Z,14Z)/14:0/14:0/22:5(7Z,10Z,13Z,16Z,19Z)) (SMP0671398)

Organism: Rattus norvegicus
Category: Metabolite Pathway / Metabolic
Propagated by homology from SMP0228845

Description
Cardiolipin (CL) is an important component of the inner mitochondrial membrane where it constitutes about 20% of the total lipid composition. It is essential for the optimal function of numerous enzymes that are involved in mitochondrial energy metabolism (Wikipedia). Cardiolipin biosynthesis occurs mainly in the mitochondria, but there also exists an alternative synthesis route for CDP-diacylglycerol that takes place in the endoplasmic reticulum. This second route may supplement this pathway. All membrane-localized enzymes are coloured dark green in the image. First, dihydroxyacetone phosphate (or glycerone phosphate) from glycolysis is used by the cytosolic enzyme glycerol-3-phosphate dehydrogenase [NAD(+)] to synthesize sn-glycerol 3-phosphate. Second, the mitochondrial outer membrane enzyme glycerol-3-phosphate acyltransferase esterifies an acyl-group to the sn-1 position of sn-glycerol 3-phosphate to form 1-acyl-sn-glycerol 3-phosphate (lysophosphatidic acid or LPA). Third, the enzyme 1-acyl-sn-glycerol-3-phosphate acyltransferase converts LPA into phosphatidic acid (PA or 1,2-diacyl-sn-glycerol 3-phosphate) by esterifying an acyl-group to the sn-2 position of the glycerol backbone. PA is then transferred to the inner mitochondrial membrane to continue cardiolipin synthesis. Fourth, magnesium-dependent phosphatidate cytidylyltransferase catalyzes the conversion of PA into CDP-diacylglycerol. Fifth, CDP-diacylglycerol--glycerol-3-phosphate 3-phosphatidyltransferase synthesizes phosphatidylglycerophosphate (PGP). Sixth, phosphatidylglycerophosphatase and protein-tyrosine phosphatase dephosphorylates PGP to form phosphatidylglycerol (PG). Last, cardiolipin synthase catalyzes the synthesis of cardiolipin by transferring a phosphatidyl group from a second CDP-diacylglycerol to PG. It requires a divalent metal cation cofactor.

References
PMID 15057822, PMID 22673903, PMID 15489334, PMID 15632090